Rhizobium leguminosarum bv. viciae 3841 (ModelSEED/ProjectNotebooks): Tyrosine metabolism
Organism: Rhizobium johnstonii 3841
3 reactions and 4 genes.
The model file names no subsystems; reactions are grouped by the subsystem or pathway that their identifiers have in BiGG, VMH, KEGG or MetaCyc, so a group may be only a fragment of its pathway.

- 2,4-Dihydroxyhept-2-enedioate → 4-Oxobutanoate + Pyruvate in the cytosol. rxn01203 (EC 4.1.2.-), encoded by peg_6556 or peg_5245.
- H2O + Tyramine + O2 → H2O2 + NH3 + 4-Hydroxyphenylacetaldehyde in the cytosol. Tyramine:oxygen oxidoreductase(deaminating)(flavin-containing) (EC 1.4.3.21, 1.4.3.4, 1.4.3.6), encoded by peg_3142.
- 2,4-Dihydroxyhept-2-enedioate → 2-Oxohept-3-enedioate + H2O in the cytosol. rxn02883 (EC 4.2.1.-), encoded by peg_6402.